EMBL GEMs Actinomyces johnsonii F0542, a genome-scale metabolic model of Actinomyces johnsonii F0542: subsystems with one or two reactions
The model file names no subsystems; reactions are grouped by the subsystem or pathway that their identifiers have in BiGG, VMH, KEGG or MetaCyc, so a group may be only a fragment of its pathway.

Aromatic Acid Breakdown
1. HPA permease
   H+ [periplasm] + 3 Hydroxyphenylacetic acid [periplasm] -> H+ [cytosol] + 3 Hydroxyphenylacetic acid [cytosol]
   Genes: WP_009232320.1
2. HPA monooxygenase, EC 1.14.14.9
   H+ + Nicotinamide adenine dinucleotide - reduced + O2 + 3 Hydroxyphenylacetic acid -> H2O + Nicotinamide adenine dinucleotide + 3-4-Dihydroxyphenylacetate  (cytosol)
   Genes: WP_021608684.1 and WP_034472661.1

Aminosugars metabolism
1. Phosphoacetylglucosamine mutase, EC 5.4.2.3
   N-Acetyl-D-glucosamine 6-phosphate <-> N-Acetyl-D-glucosamine 1-phosphate  (cytosol)
   Genes: WP_021607674.1

Propanoate metabolism
1. Acetyl-CoA synthase (propionate), EC 6.2.1.17
   ATP + Coenzyme A + Propionate (n-C3:0) -> AMP + Propanoyl-CoA + Diphosphate  (cytosol)
   Genes: WP_034472316.1
2. Propionyl-CoA carboxylase, EC 6.4.1.3
   ATP + Bicarbonate + Propanoyl-CoA -> ADP + H+ + (S)-Methylmalonyl-CoA + Phosphate  (cytosol)
   Genes: WP_034473313.1

Nucleotides
1. Adenylate kinase (d form)
   DAMP + DATP <-> 2 DADP  (cytosol)
   Genes: WP_034472894.1
2. Sulfate adenylyltransferase, EC 2.7.7.4
   ATP + H+ + Sulfate -> Adenosine 5'-phosphosulfate + Diphosphate  (cytosol)
   Genes: WP_021610214.1 and WP_021610215.1

IMP Biosynthesis
1. Phosphoribosylaminoimidazole carboxylase, EC 4.1.1.21
   5-amino-1-(5-phospho-D-ribosyl)imidazole + CO2 <-> 5-amino-1-(5-phospho-D-ribosyl)imidazole-4-carboxylate + H+  (cytosol)
   Genes: WP_021609360.1 and WP_034473402.1

TCA cycle
1. Pyruvate dehydrogenase (dihydrolipoamide dehydrogenase) reversible, EC 1.8.1.4
   Nicotinamide adenine dinucleotide + Dihydrolipoamide -> H+ + Nicotinamide adenine dinucleotide - reduced + Lipoamide  (cytosol)
   Genes: WP_034473759.1
2. Oxoglutarate dehydrogenase (lipoamide), EC 1.2.4.2
   2-Oxoglutarate + H+ + Lipoamide <-> CO2 + S Succinyldihydrolipoamide  (cytosol)

Redox Metabolism
1. Aldehyde dehydrogenase  formaldehyde  NAD, EC 1.2.1.46
   Formaldehyde + H2O + Nicotinamide adenine dinucleotide -> Formate + 2 H+ + Nicotinamide adenine dinucleotide - reduced  (cytosol)
   Genes: WP_021609926.1
2. CYTBD2
   2 H+ [cytosol] + Menaquinol 8 [cytosol] + 0.5 O2 [cytosol] -> H2O [cytosol] + Menaquinone 8 [cytosol] + 2 H+ [extracellular space]
   Genes: WP_021610379.1 and WP_021610380.1 and WP_021610381.1 and WP_034474424.1

Ubiquinone Biosynthesis
1. S-adenosylmethione:2-demthylmenaquinone methyltransferase (menaquinone 8)
   2-Demethylmenaquinone 8 + S-Adenosyl-L-methionine + H+ -> S-Adenosyl-L-homocysteine + Menaquinol 8  (cytosol)
   Genes: WP_081697299.1

beta-Alanine metabolism
1. B alanine pyruvate aminotransferase, EC 2.6.1.18
   Beta-Alanine + Pyruvate <-> L-Alanine + Malonate semialdehyde  (cytosol)

Urea cycle/amino group metabolism
1. Arginase, EC 3.5.3.1
   L-Arginine + H2O -> Ornithine + Urea  (cytosol)
   Genes: WP_021608680.1 or WP_021609343.1

Starch and sucrose metabolism
1. Beta-glucosidase, EC 3.2.1.74
   H2O + Cellobiose -> 2 D-Glucose  (cytosol)
   Genes: WP_051263575.1
2. Alpha glucosidase, EC 3.2.1.20
   H2O + Maltose -> 2 D-Glucose  (cytosol)
   Genes: WP_021608566.1 or WP_021610428.1

Nitrogen metabolism
1. Carbamate kinase, EC 2.7.2.2
   ATP + CO2 + Ammonium <-> ADP + Carbamoyl phosphate + 2 H+  (cytosol)
   Genes: WP_009232995.1
2. Nitric Oxide reductase (cytochrome b) periplasmic
   Menaquinol 8 [cytosol] + 2 Nitric oxide [periplasm] -> Menaquinone 8 [cytosol] + H2O [periplasm] + Nitrous oxide [periplasm]
   Genes: WP_021609098.1

Folate biosynthesis
1. Dihydroneopterin aldolase
   Dihydroneopterin -> Glycolaldehyde + 2 Amino 4 hydroxy 6 hydroxymethyl 7 8 dihydropteridine  (cytosol)
2. PABB, EC 2.6.1.85
   Chorismate + Ammonium -> 4-amino-4-deoxychorismate + H2O  (cytosol)

UTP/CTP de novo Synthesis
1. DHORD3, EC 1.3.3.1
   (S)-Dihydroorotate + Menaquinone 6 <-> Orotate + Menaquinol 6  (cytosol)
   Genes: WP_009233170.1

Riboflavin metabolism
1. GTP cyclohydrolase II
   GTP + 3 H2O -> Formate + 2 H+ + Diphosphate + 2 5 Diamino 6 hydroxy 4 5 phosphoribosylamino pyrimidine  (cytosol)
   Genes: WP_021609283.1
2. Diaminohydroxyphosphoribosylaminopyrimidine deaminase
   H+ + H2O + 2 5 Diamino 6 hydroxy 4 5 phosphoribosylamino pyrimidine -> 5-Amino-6-(5'-phosphoribosylamino)uracil + Ammonium  (cytosol)
   Genes: WP_034473337.1

Fatty Acid Degradation
1. Fatty acid  CoA ligase  tetradecanoate
   ATP + Coenzyme A + Tetradecanoate (n-C14:0) -> AMP + Diphosphate + Tetradecanoyl-CoA (n-C14:0CoA)  (cytosol)
   Genes: WP_021609476.1 or WP_081697268.1

Fatty acid synthesis
1. Fatty acid biosynthesis (n-C14:1)
   Dodecanoyl-ACP (n-C12:0ACP) + 2 H+ + Malonyl-[acyl-carrier protein] + Nicotinamide adenine dinucleotide phosphate - reduced -> Acyl carrier protein + CO2 + H2O + Nicotinamide adenine dinucleotide phosphate + Cis-tetradec-7-enoyl-[acyl-carrier protein] (n-C14:1)  (cytosol)

Sulfur metabolism
1. FMNH2 dependent monooxygenase
   Reduced FMN + O2 + Taurine -> Aminoacetaldehyde + FMN + H+ + H2O + Sulfite  (cytosol)

Glucan Metabolism
1. Glucan hydrolysis by beta-1,4- and beta-1,3 glucosidase
   3 H2O + Beta-1,3/1,4-glucan (Barley, n=4, Glc beta1->3,4 Glc) -> 4 D-Glucose  (cytosol)
   Genes: WP_021608985.1 or WP_051263575.1
2. Glucan hydrolysis by beta-1,4- and beta-1,3 glucosidase
   5 H2O + Beta-1,3/1,4-glucan (Barley, n=6, Glc beta1->3,4 Glc) -> 6 D-Glucose  (cytosol)
   Genes: WP_021608985.1 or WP_051263575.1

Glutamate metabolism
1. Glutamate dehydrogenase (NADP), EC 1.4.1.4
   L-Glutamate + H2O + Nicotinamide adenine dinucleotide phosphate <-> 2-Oxoglutarate + H+ + Nicotinamide adenine dinucleotide phosphate - reduced + Ammonium  (cytosol)
   Genes: WP_021608100.1
2. Glutaminase, EC 6.3.5.5
   L-Glutamine + H2O -> L-Glutamate + Ammonium  (periplasm)
   Genes: WP_021609201.1

Glyoxylate Metabolism
1. Glycerate kinase, EC 2.7.1.31
   ATP + (R)-Glycerate -> 3-Phospho-D-glycerate + ADP + H+  (cytosol)
   Genes: WP_021608892.1 or WP_034472916.1 or WP_034474550.1
2. Glycolate dehydrogenase (NAD), EC 1.1.1.79
   Glyoxylate + H+ + Nicotinamide adenine dinucleotide - reduced -> Glycolate + Nicotinamide adenine dinucleotide  (cytosol)
   Genes: WP_021608076.1

Glyoxylate and dicarboxylate metabolism
1. Glycolate oxidase, EC 1.1.3.15
   Glycolate + O2 -> Glyoxylate + Hydrogen peroxide  (cytosol)

Putative Transporters
1. 3-hydroxycinnamic acid transport via proton symport, reversible
   3-hydroxycinnamic acid [extracellular space] + H+ [extracellular space] <-> 3-hydroxycinnamic acid [cytosol] + H+ [cytosol]
   Genes: WP_021608075.1
2. 3-(3-hydroxyphenyl)propionate transport via proton symport, reversible
   3-(3-hydroxy-phenyl)propionate [extracellular space] + H+ [extracellular space] <-> 3-(3-hydroxy-phenyl)propionate [cytosol] + H+ [cytosol]
   Genes: WP_021608075.1

Butanoate metabolism
1. HCO3 equilibration reaction, EC 4.2.1.1
   CO2 + H2O <-> H+ + Bicarbonate  (cytosol)
   Genes: none (spontaneous)

Glycine, serine, alanine, and threonine metabolism
1. HSDx, EC 1.1.1.3
   L-Homoserine + Nicotinamide adenine dinucleotide <-> L-Aspartate 4-semialdehyde + H+ + Nicotinamide adenine dinucleotide - reduced  (cytosol)
   Genes: WP_034473250.1

Laminarine Metabolism
1. Laminaribiase
   H2O + Laminaribiose -> 2 D-Glucose  (cytosol)
   Genes: WP_051263575.1
2. Laminarinase (extracellular)
   14 H2O + Laminarin (n=30 repeat units, beta -1,3 glc) -> 15 Laminaribiose  (extracellular space)
   Genes: WP_021608985.1

Vitamins and Cofactor Biosynthesis
1. 2C-methyl-D-erythritol 2,4 cyclodiphosphate dehydratase
   2-C-methyl-D-erythritol 2,4-cyclodiphosphate + H+ + Ferredoxin (reduced form 4:2) -> 1-hydroxy-2-methyl-2-(E)-butenyl 4-diphosphate + H2O + Ferredoxin (oxidized form 4:2)  (cytosol)
   Genes: WP_021608311.1
2. Phosphopantothenate-cysteine ligase, EC 6.3.2.5
   D-4'-Phosphopantothenate + CTP + L-Cysteine -> N-((R)-4-Phosphopantothenoyl)-L-cysteine + CDP + H+ + Phosphate  (cytosol)
   Genes: WP_021609274.1

Inositol phosphate metabolism
1. Myo Inositol 1 phosphate synthase, EC 5.5.1.4
   D-Glucose 6-phosphate -> 1D-myo-Inositol 1-phosphate  (cytosol)
   Genes: WP_009233587.1

1 2 Propanediol Catabolism
1. Methylmalonate-semialdehyde dehydrogenase (propanol), EC 1.2.1.87
   Coenzyme A + Nicotinamide adenine dinucleotide + Propanal <-> H+ + Nicotinamide adenine dinucleotide - reduced + Propanoyl-CoA  (cytosol)
   Genes: WP_021609679.1

Inositol Metabolism
1. Methylmalonate-semialdehyde dehydrogenase (malonic semialdehyde), EC 1.2.1.27
   Coenzyme A + Malonate semialdehyde + Nicotinamide adenine dinucleotide -> Acetyl-CoA + CO2 + Nicotinamide adenine dinucleotide - reduced  (cytosol)
   Genes: WP_021609679.1

Sugar Metabolism
1. MOTS
   Maltoheptaose -> Maltooligosyltrehalose  (cytosol)
   Genes: WP_021609792.1
2. MOTH
   H2O + Maltooligosyltrehalose -> Maltopentaose + Trehalose  (cytosol)
   Genes: WP_034473755.1

Wood Ljungadhl Pathway
1. 5,10-methylenetetrahydrofolate reductase (Ferredoxin) Electron bifurcating
   H+ + 5,10-Methylenetetrahydrofolate + 2 Nicotinamide adenine dinucleotide - reduced + Ferredoxin (oxidized form 4:2) <-> 5-Methyltetrahydrofolate + 2 Nicotinamide adenine dinucleotide + Ferredoxin (reduced form 4:2)  (cytosol)

Nicotinate and nicotinamide metabolism
1. NAPRTase, EC 2.4.2.11
   H+ + Nicotinate + 5-Phospho-alpha-D-ribose 1-diphosphate -> Nicotinate D-ribonucleotide + Diphosphate  (cytosol)
   Genes: WP_051263521.1

Purine metabolism
1. Nucleoside diphosphate kinase  ATPIDP, EC 2.7.4.6
   ATP + IDP -> ADP + ITP  (cytosol)
   Genes: WP_021610114.1

Other
1. Ammomnium proton dissociation
   H+ + Ammonia <-> Ammonium  (cytosol)
   Genes: none (spontaneous)

Biomass and maintenance functions
1. Nucleoside-triphosphatase (ATP), EC 3.6.4.9
   ATP + H2O -> ADP + H+ + Phosphate  (cytosol)
   Genes: WP_021609500.1 or WP_021610424.1
2. ATP maintenance requirement, EC 3.6.1.15, 3.6.1.3, 3.6.1.5
   ATP + H2O -> ADP + H+ + Phosphate  (cytosol)
   Genes: none (spontaneous)

Nitrite metabolism
1. NTRARz
   Nitrate + Reduced thioredoxin -> H2O + Nitrite + Oxidized thioredoxin  (cytosol)
   Genes: WP_009234472.1

Amino Acid Metabolism
1. Ornithine transacetylase, EC 2.3.1.35
   N2-Acetyl-L-ornithine + L-Glutamate <-> N-Acetyl-L-glutamate + Ornithine  (cytosol)
   Genes: WP_021607970.1

Respiration
1. Polyphosphate kinase
   ATP + Diphosphate -> ADP + Inorganic triphosphate  (cytosol)
   Genes: WP_021608239.1 or WP_034473172.1
2. Polyphosphate kinase
   ATP + Phosphate -> ADP + Diphosphate  (cytosol)
   Genes: WP_034473172.1

CoA Biosynthesis
1. 4'-Phosphopantothenate:L-cysteine ligase, EC 6.3.2.5
   D-4'-Phosphopantothenate + ATP + L-Cysteine -> N-((R)-4-Phosphopantothenoyl)-L-cysteine + AMP + H+ + Diphosphate  (cytosol)
   Genes: WP_021609274.1

Vitamin B6 metabolism
1. Pyridoxine oxidase, EC 1.4.3.5
   O2 + Pyridoxine -> Hydrogen peroxide + Pyridoxal  (cytosol)

ATP-driven transport
1. Raffinose transport via ABC system (import)
   ATP [cytosol] + H2O [cytosol] + Raffinose [extracellular space] -> ADP [cytosol] + H+ [cytosol] + Phosphate [cytosol] + Raffinose [cytosol]

Raffinose Metabolism
1. Raffinose hydrolyzing enzyme, EC 3.2.1.26
   H2O + Raffinose -> D-Fructose + Melibiose  (cytosol)
   Genes: WP_021608918.1

Pentose and glucuronate interconversions
1. Ribitol transport in via proton symporter
   H+ [extracellular space] + Ribitol [extracellular space] -> H+ [cytosol] + Ribitol [cytosol]
   Genes: WP_081697260.1
2. Ribitol dehydrogenase, EC 1.1.1.56
   Nicotinamide adenine dinucleotide + Ribitol <-> H+ + Nicotinamide adenine dinucleotide - reduced + D-Ribulose  (cytosol)

Fructose and mannose metabolism
1. L-rhamnose transport via proton symport
   H+ [extracellular space] + L-Rhamnose [extracellular space] -> H+ [cytosol] + L-Rhamnose [cytosol]
   Genes: WP_021609182.1
2. D sorbitol dehydrogenase  D fructose producing, EC 1.1.1.15
   Nicotinamide adenine dinucleotide + D-Sorbitol -> D-Fructose + H+ + Nicotinamide adenine dinucleotide - reduced  (cytosol)
   Genes: WP_021609001.1

Secondary transporters
1. D sorbitol transport in via proton symport
   H+ [extracellular space] + D-Sorbitol [extracellular space] -> H+ [cytosol] + D-Sorbitol [cytosol]

Glycine, serine and threonine metabolism
1. SER AL, EC 4.3.1.19
   L-Serine -> H+ + Pyruvate + Ammonia  (cytosol)
   Genes: WP_021609341.1

Cofactor Metabolism
1. SHCHCS
   Isochorismate + Succinic semialdehyde -> 2-Succinyl-6-hydroxy-2,4-cyclohexadiene-1-carboxylate + Pyruvate  (cytosol)
   Genes: WP_021609825.1
2. SHCHF2
   Fe2+ + Sirohydrochlorin 2 -> 2 H+ + Siroheme  (cytosol)
   Genes: WP_021610216.1

Oxidoreduction of electron transfer metabolites
1. Succinyl-coA reductase (NADPH), EC 1.2.1.76
   H+ + Nicotinamide adenine dinucleotide phosphate - reduced + Succinyl-CoA <-> Coenzyme A + Nicotinamide adenine dinucleotide phosphate + Succinic semialdehyde  (cytosol)

FUM transport
1. Succinate:fumarate antiporter
   Succinate [cytosol] + Fumarate [extracellular space] <-> Fumarate [cytosol] + Succinate [extracellular space]
   Genes: WP_021608403.1

Lipopolysaccharide biosynthesis
1. DTDP-4-dehydrorhamnose reductase, EC 1.1.1.133
   DTDP-L-rhamnose + Nicotinamide adenine dinucleotide phosphate <-> DTDP-4-dehydro-6-deoxy-L-mannose + H+ + Nicotinamide adenine dinucleotide phosphate - reduced  (cytosol)
   Genes: WP_034474405.1

Cofactor and Prosthetic Group Metabolism
1. Hydrogen peroxide reductase (thioredoxin), EC 1.11.1.16
   Hydrogen peroxide + Reduced thioredoxin -> 2 H2O + Oxidized thioredoxin  (cytosol)
   Genes: (WP_009232696.1 and WP_009233700.1) or (WP_009233700.1 and WP_009234483.1)

Thiamine metabolism
1. Thiaminase, EC 3.5.99.2
   H2O + Thiamin -> 4-Amino-5-hydroxymethyl-2-methylpyrimidine + 4-Methyl-5-(2-hydroxyethyl)-thiazole + H+  (cytosol)

Tryptophan metabolism
1. Tryptophan transaminase, EC 2.6.1.27
   2-Oxoglutarate + L-Tryptophan <-> L-Glutamate + Indolepyruvate  (cytosol)
   Genes: WP_009233726.1 or WP_021609745.1

Aminosugar metabolism
1. UDP-N-acetyl-D-glucosamine 2-epimerase (Hydrolysis), EC 5.1.3.7
   H2O + UDP-N-acetyl-D-glucosamine -> N-Acetyl-D-mannosamine + H+ + UDP  (cytosol)
   Genes: WP_021607870.1 or WP_051263508.1

UREA CYCLE
1. Urease, EC 3.5.1.5
   2 H+ + H2O + Urea -> CO2 + 2 Ammonium  (cytosol)
   Genes: (WP_021610181.1 and WP_021610182.1 and WP_021610183.1) or (WP_009233436.1 and WP_021610178.1 and WP_021610180.1 and WP_021610181.1 and WP_021610182.1 and WP_021610183.1 and WP_034474211.1)